AGORA2 Escherichia coli KTE22: Histidine metabolism
Organism: Escherichia coli KTE22
16 reactions and 19 genes.

1. ATP phosphoribosyltransferase (ATPPRT), EC 2.4.2.17
   ATP + 5-Phospho-alpha-D-ribose 1-diphosphate → Diphosphate + 1-(5-Phosphoribosyl)-ATP  (cytosol)
   Genes: 1169341.3.1889_1.peg

2. phosphoribosyl-ATP pyrophosphatase (PRATPP), EC 3.6.1.31
   H2O + 1-(5-Phosphoribosyl)-ATP → H+ + Diphosphate + 1-(5-Phosphoribosyl)-AMP  (cytosol)
   Genes: 1169341.3.1896_5_4.peg

3. phosphoribosyl-AMP cyclohydrolase (PRAMPC), EC 3.5.4.19
   H2O + 1-(5-Phosphoribosyl)-AMP → 1-(5-Phosphoribosyl)-5-[(5-phosphoribosylamino)methylideneamino]imidazole-4-carboxamide  (cytosol)
   Genes: 1169341.3.1896_5_4.peg

4. 1-(5-phosphoribosyl)-5-[(5-phosphoribosylamino)methylideneamino)imidazole-4-carboxamide isomerase (PRMICI), EC 5.3.1.16
   1-(5-Phosphoribosyl)-5-[(5-phosphoribosylamino)methylideneamino]imidazole-4-carboxamide ⇌ 5-[(5-phospho-1-deoxyribulos-1-ylamino)methylideneamino]-1-(5-phosphoribosyl)imidazole-4-carboxamide  (cytosol)
   Genes: 1169341.3.1894_6.peg

5. Imidazole-glycerol-3-phosphate synthase (IG3PS), EC 2.4.2.-
   L-glutamine + 5-[(5-phospho-1-deoxyribulos-1-ylamino)methylideneamino]-1-(5-phosphoribosyl)imidazole-4-carboxamide → 5-Amino-1-(5-Phospho-D-ribosyl)imidazole-4-carboxamide + D-erythro-1-(Imidazol-4-yl)glycerol 3-phosphate + L-glutamate + H+  (cytosol)
   Genes: 1169341.3.1893_7.peg

6. imidazoleglycerol-phosphate dehydratase (IGPDH), EC 4.2.1.19
   D-erythro-1-(Imidazol-4-yl)glycerol 3-phosphate → H2O + 3-(Imidazol-4-yl)-2-oxopropyl phosphate  (cytosol)
   Genes: 1169341.3.1892_11_8.peg

7. Histidinol-phosphate aminotransferase (EC 2.6.1.9) (HSTPTr)
   2-Oxoglutarate + L-Histidinol phosphate ⇌ L-glutamate + 3-(Imidazol-4-yl)-2-oxopropyl phosphate  (cytosol)
   Genes: 1169341.3.1891_9.peg

8. formimidoylglutamase (FGLU), EC 3.5.3.8
   N-Formimidoyl-L-glutamate + H2O + H+ → Formamide + L-glutamate  (cytosol)
   Genes: WEA_RS04225

9. histidinol-phosphatase (HISTP), EC 3.1.3.15
   H2O + L-Histidinol phosphate → L-Histidinol + phosphate  (cytosol)
   Genes: 1169341.3.1892_11_8.peg

10. histidinol dehydrogenase (HISTD), EC 1.1.1.23
   H2O + L-Histidinol + 2 NAD+ → 3 H+ + L-histidine + 2 NADH  (cytosol)
   Genes: 1169341.3.1890_15.peg

11. Histidine Decarboxylase (HISDC), EC 4.1.1.22, 4.1.1.28
   H+ + L-histidine → CO2 + Histamine  (cytosol)
   Genes: WEA_RS04470 or WP_001005584.1

12. L-histidinol:NAD+ oxidoreductase (HISTDOX)
   L-Histidinol + NAD+ ⇌ H+ + L-Histidinal + NADH  (cytosol)
   Genes: (WP_001350692.1 or WEA_RS14885) or (WP_001350692.1 or WEA_RS14885)

13. L-histidinal:NAD+ oxidoreductase (HISTLOX)
   H2O + L-Histidinal + NAD+ → 2 H+ + L-histidine + NADH  (cytosol)
   Genes: (WP_001350692.1 or WEA_RS14885) or (WEA_RS14885 or WP_001350692.1)

14. Imidazole Acetaldeyde Dehydrogenase (IMACTD), EC 1.2.1.3
   H2O + imidazole-4-acetaldehyde + NAD+ → 2 H+ + imidazol-4-ylacetate + NADH  (cytosol)
   Genes: WP_000115979.1 or WP_001584356.1 or WP_000997839.1 or WP_000183978.1 or WP_001075686.1

15. iad[c] amidohydrolase (INHINDH), EC 3.5.1.4
   H2O + Indole-3-acetamide → indole-3-acetate + Ammonium  (cytosol)
   Genes: WEA_RS23470

16. N-Formyl-L-aspartate amidohydrolase (NFASPAH)
   H2O + N-Formyl-L-aspartate ⇌ L-aspartate + Formate  (cytosol)
   Genes: WEA_RS16465